A KEGG organism pathway
Organism: Actinoplanes friuliensis (Prokaryotes > Bacteria > Actinomycetota > Actinoplanes) (part 1 of 2)
Derived from the reference map by orthology, which does not show that the pathway is active here.

[Reaction sequence 1]
1. beta-D-Glucose 6-phosphate <=> D-Glucono-1,5-lactone 6-phosphate. beta-D-Glucose 6-phosphate + NADP+ <=> D-Glucono-1,5-lactone 6-phosphate + NADPH + H+ (R02736, EC 1.1.1.363, 1.1.1.49). Catalysed by glucose-6-phosphate 1-dehydrogenase: AFR_10625, AFR_19085, AFR_25430. Alternatively: beta-D-Glucose 6-phosphate + NAD+ <=> D-Glucono-1,5-lactone 6-phosphate + NADH + H+ (R10907, EC 1.1.1.363). Catalysed by glucose-6-phosphate 1-dehydrogenase: AFR_10625, AFR_19085, AFR_25430.
2. D-Glucono-1,5-lactone 6-phosphate <=> 6-Phospho-D-gluconate. D-Glucono-1,5-lactone 6-phosphate + H2O <=> 6-Phospho-D-gluconate (R02035, EC 3.1.1.31). Catalysed by 6-phosphogluconolactonase: AFR_10615; 6-phosphogluconolactonase: AFR_06995, AFR_33035.
3. 6-Phospho-D-gluconate <=> D-Ribulose 5-phosphate. 6-Phospho-D-gluconate + NADP+ <=> D-Ribulose 5-phosphate + CO2 + NADPH + H+ (R01528, EC 1.1.1.44). Catalysed by 6-phosphogluconate dehydrogenase: AFR_00015, AFR_24820. Alternatively: 6-Phospho-D-gluconate + NAD+ <=> D-Ribulose 5-phosphate + CO2 + NADH + H+ (R10221, EC 1.1.1.343). Catalysed by 6-phosphogluconate dehydrogenase: AFR_00015, AFR_24820.
4. D-Ribulose 5-phosphate <=> D-Xylulose 5-phosphate (R01529, EC 5.1.3.1). Catalysed by ribulose-phosphate 3-epimerase: AFR_30530.
5. From the product of step 3: D-Ribulose 5-phosphate <=> D-Ribose 5-phosphate. D-Ribose 5-phosphate <=> D-Ribulose 5-phosphate (R01056, EC 5.3.1.6). Catalysed by ribose 5-phosphate isomerase B: AFR_07490.
6. D-Ribose 5-phosphate + D-Xylulose 5-phosphate <=> Sedoheptulose 7-phosphate + D-Glyceraldehyde 3-phosphate. Sedoheptulose 7-phosphate + D-Glyceraldehyde 3-phosphate <=> D-Ribose 5-phosphate + D-Xylulose 5-phosphate (R01641, EC 2.2.1.1). Catalysed by transketolase: AFR_10640, AFR_42335, AFR_42340.
7. Sedoheptulose 7-phosphate + D-Glyceraldehyde 3-phosphate <=> D-Erythrose 4-phosphate + D-Fructose 6-phosphate (R08575, EC 2.2.1.2). Catalysed by transaldolase: AFR_10635.
8. D-Erythrose 4-phosphate + D-Xylulose 5-phosphate <=> D-Fructose 6-phosphate + D-Glyceraldehyde 3-phosphate. D-Fructose 6-phosphate + D-Glyceraldehyde 3-phosphate <=> D-Erythrose 4-phosphate + D-Xylulose 5-phosphate (R01067, EC 2.2.1.1). Catalysed by transketolase: AFR_10640, AFR_42335, AFR_42340.
9. D-Fructose 6-phosphate <=> alpha-D-Glucose 6-phosphate. alpha-D-Glucose 6-phosphate <=> D-Fructose 6-phosphate (R13199, EC 5.3.1.9). Catalysed by glucose-6-phosphate isomerase: AFR_10630, pgi (AFR_20450); glucose/mannose-6-phosphate isomerase: AFR_05725.
10. alpha-D-Glucose 6-phosphate <=> beta-D-Glucose 6-phosphate (R02739, EC 5.3.1.9). Catalysed by glucose-6-phosphate isomerase: AFR_10630, pgi; glucose/mannose-6-phosphate isomerase: AFR_05725.

[Reaction sequence 2 (genes listed for only part of it)]
1. Catechol <=> 2-Hydroxymuconate semialdehyde. Catechol + Oxygen <=> 2-Hydroxymuconate semialdehyde (R00816, EC 1.13.11.2). Catalysed by catechol 2,3-dioxygenase: AFR_28660.
2. 2-Hydroxymuconate semialdehyde <=> 2-Hydroxymuconate. Reaction R02762. No gene is listed for this step.
3. 2-Hydroxymuconate <=> gamma-Oxalocrotonate (R03966, EC 5.3.2.6). Catalysed by 4-oxalocrotonate tautomerase: AFR_35625.
4. gamma-Oxalocrotonate <=> 2-Hydroxy-2,4-pentadienoate. Reaction R02602. No gene is listed for this step.
Alternative to steps 2-4: 2-Hydroxymuconate semialdehyde <=> 2-Hydroxy-2,4-pentadienoate. 2-Hydroxy-2,4-pentadienoate + Formate <=> 2-Hydroxymuconate semialdehyde + H2O (R02604, EC 3.7.1.9). Catalysed by 2-hydroxymuconate-semialdehyde hydrolase: AFR_13095, AFR_28670.
5. 2-Hydroxy-2,4-pentadienoate <=> 4-Hydroxy-2-oxopentanoate. 2-Hydroxy-2,4-pentadienoate + H2O <=> 4-Hydroxy-2-oxopentanoate (R02601, EC 4.2.1.80). Catalysed by 2-keto-4-pentenoate hydratase: AFR_23755.
6. 4-Hydroxy-2-oxopentanoate <=> Pyruvate + Acetaldehyde. Acetaldehyde + Pyruvate <=> 4-Hydroxy-2-oxopentanoate (R00750, EC 4.1.3.39). Catalysed by 4-hydroxy 2-oxovalerate aldolase: AFR_23745.
7. Acetaldehyde <=> Acetyl-CoA. Acetaldehyde + CoA + NAD+ <=> Acetyl-CoA + NADH + H+ (R00228, EC 1.2.1.10). Catalysed by acetaldehyde dehydrogenase: AFR_23750.
8. New starting compound: 4-Methylcatechol <=> 2-Hydroxy-5-methyl-cis,cis-muconic semialdehyde. 4-Methylcatechol + Oxygen <=> 2-Hydroxy-5-methyl-cis,cis-muconic semialdehyde (R05295, EC 1.13.11.2). Catalysed by catechol 2,3-dioxygenase: AFR_28660.
9. 2-Hydroxy-5-methyl-cis,cis-muconic semialdehyde <=> 2-Hydroxy-5-methyl-cis,cis-muconate. Reaction R05353. No gene is listed for this step.
10. 2-Hydroxy-5-methyl-cis,cis-muconate <=> 2-Oxo-5-methyl-cis-muconate (R05389, EC 5.3.2.6). Catalysed by 4-oxalocrotonate tautomerase: AFR_35625.
11. 2-Oxo-5-methyl-cis-muconate <=> 2-Hydroxy-cis-hex-2,4-dienoate. Reaction R05374. No gene is listed for this step.
Alternative to steps 9-11: 2-Hydroxy-5-methyl-cis,cis-muconic semialdehyde <=> 2-Hydroxy-cis-hex-2,4-dienoate. 2-Hydroxy-5-methyl-cis,cis-muconic semialdehyde + H2O <=> Formate + 2-Hydroxy-cis-hex-2,4-dienoate (R05865, EC 3.7.1.9). Catalysed by 2-hydroxymuconate-semialdehyde hydrolase: AFR_13095, AFR_28670.
12. 2-Hydroxy-cis-hex-2,4-dienoate <=> 4-Hydroxy-2-oxohexanoic acid. Reaction R05864. No gene is listed for this step.
13. 4-Hydroxy-2-oxohexanoic acid <=> Pyruvate + Propanal. Reaction R05298. No gene is listed for this step.
14. Propanal <=> Propanoyl-CoA. Reaction R09097. No gene is listed for this step.

[Reaction sequence 3 (genes listed for only part of it)]
1. trans-Cinnamate <=> cis-3-(3-Carboxyethenyl)-3,5-cyclohexadiene-1,2-diol. trans-Cinnamate + Oxygen + NADH + H+ <=> cis-3-(3-Carboxyethenyl)-3,5-cyclohexadiene-1,2-diol + NAD+ (R06783, EC 1.14.12.19). Catalysed by 3-phenylpropionate/trans-cinnamate dioxygenase ferredoxin reductase component: AFR_27755; 3-phenylpropionate/trans-cinnamate dioxygenase ferredoxin component: AFR_10675.
2. cis-3-(3-Carboxyethenyl)-3,5-cyclohexadiene-1,2-diol <=> trans-2,3-Dihydroxycinnamate. Reaction R06785. No gene is listed for this step.
3. From the substrate of step 1: trans-Cinnamate => trans-3-Hydroxycinnamate. Reaction R06781. No gene is listed for this step.
4. trans-3-Hydroxycinnamate <=> trans-2,3-Dihydroxycinnamate. trans-3-Hydroxycinnamate + Oxygen + NADH + H+ <=> trans-2,3-Dihydroxycinnamate + H2O + NAD+ (R06787, EC 1.14.13.127). Catalysed by 3-(3-hydroxy-phenyl)propionate hydroxylase: AFR_22975.
5. trans-2,3-Dihydroxycinnamate <=> 2-Hydroxy-6-ketononatrienedioate. trans-2,3-Dihydroxycinnamate + Oxygen <=> 2-Hydroxy-6-ketononatrienedioate (R06788, EC 1.13.11.16). Catalysed by 2,3-dihydroxyphenylpropionate 1,2-dioxygenase: mhpB (AFR_23715).
6. 2-Hydroxy-6-ketononatrienedioate <=> 2-Hydroxy-2,4-pentadienoate. 2-Hydroxy-6-ketononatrienedioate + H2O <=> 2-Hydroxy-2,4-pentadienoate + Fumarate (R06789, EC 3.7.1.14). Catalysed by 2-hydroxy-6-oxonona-2,4-dienedioate hydrolase: AFR_23710.
7. 2-Hydroxy-2,4-pentadienoate <=> 4-Hydroxy-2-oxopentanoate. Reaction R02601 (AFR_23755), as in step 5 of reaction sequence 2.
8. 4-Hydroxy-2-oxopentanoate <=> Acetaldehyde. Reaction R00750 (AFR_23745), as in step 6 of reaction sequence 2.
9. Acetaldehyde <=> Acetyl-CoA. Reaction R00228 (AFR_23750), as in step 7 of reaction sequence 2.

[Reaction sequence 4]
1. Acetyl-CoA <=> Acetyl phosphate. Acetyl-CoA + Orthophosphate <=> CoA + Acetyl phosphate (R00230, EC 2.3.1.8). Catalysed by phosphate acetyltransferase: AFR_37995.
2. Acetyl phosphate <=> Acetate. ATP + Acetate <=> ADP + Acetyl phosphate (R00315, EC 2.7.2.1). Catalysed by acetate kinase: AFR_38000.

[Reaction sequence 5]
1. Phosphoenolpyruvate + CO2 <=> Oxaloacetate. Orthophosphate + Oxaloacetate <=> H2O + Phosphoenolpyruvate + CO2 (R00345, EC 4.1.1.31). Catalysed by phosphoenolpyruvate carboxylase: AFR_05255.
2. Oxaloacetate <=> (S)-Malate. (S)-Malate + NAD+ <=> Oxaloacetate + NADH + H+ (R00342, EC 1.1.1.37). Catalysed by malate dehydrogenase: AFR_05125.

[Reaction sequence 6 (genes listed for only part of it)]
1. Acetyl-CoA <=> Pyruvate. 2 Reduced ferredoxin + Acetyl-CoA + CO2 + 2 H+ <=> 2 Oxidized ferredoxin + Pyruvate + CoA (R01196, EC 1.2.7.11). Catalysed by 2-oxoglutarate/2-oxoacid ferredoxin oxidoreductase subunit alpha: AFR_40125; 2-oxoglutarate/2-oxoacid ferredoxin oxidoreductase subunit beta: AFR_40130.
2. Pyruvate <=> Phosphoenolpyruvate. ATP + Pyruvate + Orthophosphate <=> AMP + Phosphoenolpyruvate + Diphosphate (R00206, EC 2.7.9.1). Catalysed by pyruvate, orthophosphate dikinase: AFR_33180.
3. Phosphoenolpyruvate <=> Oxaloacetate. Reaction R00345 (AFR_05255), as in step 1 of reaction sequence 5.
4. Oxaloacetate <=> (S)-Malate. Reaction R00342 (AFR_05125), as in step 2 of reaction sequence 5.
5. (S)-Malate <=> Fumarate. (S)-Malate <=> Fumarate + H2O (R01082, EC 4.2.1.2). Catalysed by fumarate hydratase, class I: AFR_41135; fumarate hydratase, class II: fumC1 (AFR_29285), fumC2 (AFR_41115).
6. Fumarate <=> Succinate. Quinone + Succinate <=> Hydroquinone + Fumarate (R02164, EC 1.3.5.1). Catalysed by succinate dehydrogenase flavoprotein subunit: sdhA (AFR_09795), sdhA (AFR_38820); succinate dehydrogenase iron-sulfur subunit: AFR_09790, AFR_38825; succinate dehydrogenase cytochrome b subunit: AFR_09800.
7. Succinate <=> Succinyl-CoA. ATP + Succinate + CoA <=> ADP + Orthophosphate + Succinyl-CoA (R00405, EC 6.2.1.5). Catalysed by succinyl-CoA synthetase alpha subunit: AFR_05095; succinyl-CoA synthetase beta subunit: sucC (AFR_05090).
8. Succinyl-CoA <=> 2-Oxoglutarate. 2 Reduced ferredoxin + Succinyl-CoA + CO2 + 2 H+ <=> 2 Oxidized ferredoxin + 2-Oxoglutarate + CoA (R01197, EC 1.2.7.11, 1.2.7.3). Catalysed by 2-oxoglutarate/2-oxoacid ferredoxin oxidoreductase subunit alpha: AFR_40125; 2-oxoglutarate/2-oxoacid ferredoxin oxidoreductase subunit beta: AFR_40130.
9. 2-Oxoglutarate <=> Isocitrate. Isocitrate + NADP+ <=> 2-Oxoglutarate + CO2 + NADPH + H+ (R00267, EC 1.1.1.42). Catalysed by isocitrate dehydrogenase: AFR_05140.
10. Isocitrate <=> cis-Aconitate. Isocitrate <=> cis-Aconitate + H2O (R01900, EC 4.2.1.3). Catalysed by aconitate hydratase A / 2-methylisocitrate dehydratase: AFR_10930.
11. cis-Aconitate <=> Citrate. Citrate <=> cis-Aconitate + H2O (R01325, EC 4.2.1.3). Catalysed by aconitate hydratase A / 2-methylisocitrate dehydratase: AFR_10930.
12. Citrate <=> (3S)-Citryl-CoA. Reaction R01322. No gene is listed for this step.
13. (3S)-Citryl-CoA <=> Oxaloacetate + Acetyl-CoA. Reaction R00354. No gene is listed for this step.

[Reaction sequence 7 (genes listed for only part of it)]
1. CO2 + D-Ribulose 1,5-bisphosphate <=> 3-Phospho-D-glycerate. Reaction R00024. No gene is listed for this step.
2. 3-Phospho-D-glycerate <=> 3-Phospho-D-glyceroyl phosphate. ATP + 3-Phospho-D-glycerate <=> ADP + 3-Phospho-D-glyceroyl phosphate (R01512, EC 2.7.2.3). Catalysed by phosphoglycerate kinase: pgk (AFR_10570).
3. 3-Phospho-D-glyceroyl phosphate <=> D-Glyceraldehyde 3-phosphate. D-Glyceraldehyde 3-phosphate + Orthophosphate + NAD+ <=> 3-Phospho-D-glyceroyl phosphate + NADH + H+ (R01061, EC 1.2.1.12). Catalysed by glyceraldehyde 3-phosphate dehydrogenase (phosphorylating): AFR_08965, AFR_10565, AFR_34140.
4. D-Glyceraldehyde 3-phosphate <=> Glycerone phosphate (R01015, EC 5.3.1.1). Catalysed by triosephosphate isomerase (TIM): tpiA (AFR_10575).
5. D-Glyceraldehyde 3-phosphate + Glycerone phosphate <=> D-Fructose 1,6-bisphosphate. D-Fructose 1,6-bisphosphate <=> Glycerone phosphate + D-Glyceraldehyde 3-phosphate (R01068, EC 4.1.2.13). Catalysed by fructose-bisphosphate aldolase, class II: AFR_00630, AFR_22490, AFR_23220; fructose-bisphosphate aldolase, class I: AFR_33860.
6. D-Fructose 1,6-bisphosphate <=> D-Fructose 6-phosphate. D-Fructose 1,6-bisphosphate + H2O <=> D-Fructose 6-phosphate + Orthophosphate (R00762, EC 3.1.3.11). Catalysed by fructose-1,6-bisphosphatase II: glpX (AFR_39225).
7. D-Fructose 6-phosphate + D-Glyceraldehyde 3-phosphate <=> D-Erythrose 4-phosphate + D-Xylulose 5-phosphate. Reaction R01067 (AFR_10640, AFR_42335, AFR_42340), as in step 8 of reaction sequence 1.
8. D-Erythrose 4-phosphate + Glycerone phosphate <=> Sedoheptulose 1,7-bisphosphate. Sedoheptulose 1,7-bisphosphate <=> Glycerone phosphate + D-Erythrose 4-phosphate (R01829, EC 4.1.2.13). Catalysed by fructose-bisphosphate aldolase, class II: AFR_00630, AFR_22490, AFR_23220; fructose-bisphosphate aldolase, class I: AFR_33860.
9. From the product of step 7: D-Erythrose 4-phosphate + D-Fructose 6-phosphate <=> Sedoheptulose 7-phosphate + D-Glyceraldehyde 3-phosphate. Reaction R08575 (AFR_10635), as in step 7 of reaction sequence 1.
10. From the product of step 8: Sedoheptulose 1,7-bisphosphate <=> Sedoheptulose 7-phosphate. Reaction R01845. No gene is listed for this step.
11. Sedoheptulose 7-phosphate + D-Glyceraldehyde 3-phosphate <=> D-Ribose 5-phosphate + D-Xylulose 5-phosphate. Reaction R01641 (AFR_10640, AFR_42335, AFR_42340), as in step 6 of reaction sequence 1.
12. D-Ribose 5-phosphate <=> D-Ribulose 5-phosphate. Reaction R01056 (AFR_07490), as in step 5 of reaction sequence 1.
13. From the product of step 11: D-Xylulose 5-phosphate <=> D-Ribulose 5-phosphate. Reaction R01529 (AFR_30530), as in step 4 of reaction sequence 1.
14. D-Ribulose 5-phosphate <=> D-Ribulose 1,5-bisphosphate. Reaction R01523. No gene is listed for this step.

[Reaction sequence 8 (genes listed for only part of it)]
1. Phenylacetic acid <=> Phenylacetyl-CoA. ATP + Phenylacetic acid + CoA <=> AMP + Diphosphate + Phenylacetyl-CoA (R02539, EC 6.2.1.30). Catalysed by phenylacetate-CoA ligase: AFR_20775.
2. Phenylacetyl-CoA <=> 2-(1,2-Epoxy-1,2-dihydrophenyl)acetyl-CoA. Phenylacetyl-CoA + Oxygen + NADPH + H+ <=> 2-(1,2-Epoxy-1,2-dihydrophenyl)acetyl-CoA + H2O + NADP+ (R09838, EC 1.14.13.149). Catalysed by ring-1,2-phenylacetyl-CoA epoxidase subunit PaaA: paaA (AFR_20810); ring-1,2-phenylacetyl-CoA epoxidase subunit PaaB: paaB (AFR_20815); ring-1,2-phenylacetyl-CoA epoxidase subunit PaaC: AFR_20820; ring-1,2-phenylacetyl-CoA epoxidase subunit PaaD: AFR_20825; ring-1,2-phenylacetyl-CoA epoxidase subunit PaaE: AFR_20830.
3. 2-(1,2-Epoxy-1,2-dihydrophenyl)acetyl-CoA <=> 2-Oxepin-2(3H)-ylideneacetyl-CoA (R09837, EC 5.3.3.18). Catalysed by 2-(1,2-epoxy-1,2-dihydrophenyl)acetyl-CoA isomerase: AFR_40090.
4. 2-Oxepin-2(3H)-ylideneacetyl-CoA <=> 3-Oxo-5,6-dehydrosuberyl-CoA semialdehyde. Reaction R09836. No gene is listed for this step.
5. 3-Oxo-5,6-dehydrosuberyl-CoA semialdehyde <=> 3-Oxo-5,6-dehydrosuberyl-CoA. Reaction R09820. No gene is listed for this step.
6. 3-Oxo-5,6-dehydrosuberyl-CoA <=> 5-Carboxy-2-pentenoyl-CoA. 3-Oxo-5,6-dehydrosuberyl-CoA + CoA <=> 5-Carboxy-2-pentenoyl-CoA + Acetyl-CoA (R09839, EC 2.3.1.223). Catalysed by 2-(1,2-epoxy-1,2-dihydrophenyl)acetyl-CoA isomerase: AFR_40090.
7. 5-Carboxy-2-pentenoyl-CoA <=> (3S)-3-Hydroxyadipyl-CoA. 5-Carboxy-2-pentenoyl-CoA + H2O <=> (3S)-3-Hydroxyadipyl-CoA (R06942, EC 4.2.1.17). Catalysed by enoyl-CoA hydratase: AFR_37065.
8. (3S)-3-Hydroxyadipyl-CoA <=> 3-Oxoadipyl-CoA. (3S)-3-Hydroxyadipyl-CoA + NAD+ <=> 3-Oxoadipyl-CoA + NADH + H+ (R06941, EC 1.1.1.157). Catalysed by 3-hydroxybutyryl-CoA dehydrogenase: AFR_20805, AFR_37295.
9. 3-Oxoadipyl-CoA <=> Succinyl-CoA. Succinyl-CoA + Acetyl-CoA <=> CoA + 3-Oxoadipyl-CoA (R00829, EC 2.3.1.16). Catalysed by acetyl-CoA acyltransferase: AFR_19520, AFR_35200, AFR_42355.

[Reaction sequence 9]
1. 5-Amino-6-(1-D-ribitylamino)uracil <=> 5-Amino-5-(4-hydroxybenzyl)-6-(D-ribitylimino)-5,6-dihydrouracil. 5-Amino-6-(1-D-ribitylamino)uracil + L-Tyrosine + S-Adenosyl-L-methionine <=> 5-Amino-5-(4-hydroxybenzyl)-6-(D-ribitylimino)-5,6-dihydrouracil + Iminoglycine + L-Methionine + 5'-Deoxyadenosine (R12161, EC 2.5.1.147). Catalysed by FO synthase: fbiC (AFR_05660).
2. 5-Amino-5-(4-hydroxybenzyl)-6-(D-ribitylimino)-5,6-dihydrouracil <=> 7,8-Didemethyl-8-hydroxy-5-deazariboflavin. 5-Amino-5-(4-hydroxybenzyl)-6-(D-ribitylimino)-5,6-dihydrouracil + S-Adenosyl-L-methionine <=> 7,8-Didemethyl-8-hydroxy-5-deazariboflavin + Ammonia + L-Methionine + 5'-Deoxyadenosine (R12162, EC 4.3.1.32). Catalysed by FO synthase: fbiC.
3. New starting compound: (2S)-2-Phospholactate <=> (2S)-Lactyl-2-diphospho-5'-guanosine. (2S)-2-Phospholactate + GTP <=> (2S)-Lactyl-2-diphospho-5'-guanosine + Diphosphate (R09397, EC 2.7.7.68). Catalysed by 2-phospho-L-lactate/phosphoenolpyruvate guanylyltransferase: AFR_36660.
4. (2S)-Lactyl-2-diphospho-5'-guanosine + 7,8-Didemethyl-8-hydroxy-5-deazariboflavin <=> Coenzyme F420-0. 7,8-Didemethyl-8-hydroxy-5-deazariboflavin + (2S)-Lactyl-2-diphospho-5'-guanosine <=> Coenzyme F420-0 + GMP (R09398, EC 2.7.8.28). Catalysed by LPPG:FO 2-phospho-L-lactate transferase: AFR_05650.
5. Coenzyme F420-0 <=> Coenzyme F420-1. Coenzyme F420-0 + GTP + L-Glutamate <=> Coenzyme F420-1 + GDP + Orthophosphate (R09399, EC 6.3.2.31). Catalysed by coenzyme F420-0:L-glutamate ligase / coenzyme F420-1:gamma-L-glutamate ligase: AFR_05645.
6. Coenzyme F420-1 <=> Coenzyme F420. Coenzyme F420-1 + GTP + L-Glutamate <=> Coenzyme F420 + GDP + Orthophosphate (R09400, EC 6.3.2.34). Catalysed by coenzyme F420-0:L-glutamate ligase / coenzyme F420-1:gamma-L-glutamate ligase: AFR_05645.

[Reaction sequence 10 (genes listed for only part of it)]
1. D-Gluconic acid <=> 2-Dehydro-3-deoxy-D-gluconate. Reaction R01538. No gene is listed for this step.
2. 2-Dehydro-3-deoxy-D-gluconate <=> 2-Dehydro-3-deoxy-6-phospho-D-gluconate. ATP + 2-Dehydro-3-deoxy-D-gluconate <=> ADP + 2-Dehydro-3-deoxy-6-phospho-D-gluconate (R01541, EC 2.7.1.45). Catalysed by 2-dehydro-3-deoxygluconokinase: AFR_32905.
3. 2-Dehydro-3-deoxy-6-phospho-D-gluconate <=> D-Glyceraldehyde 3-phosphate + Pyruvate (R05605, EC 4.1.2.14). Catalysed by 2-dehydro-3-deoxyphosphogluconate aldolase / (4S)-4-hydroxy-2-oxoglutarate aldolase: AFR_32910.
4. D-Glyceraldehyde 3-phosphate <=> 3-Phospho-D-glyceroyl phosphate. Reaction R01061 (AFR_08965, AFR_10565, AFR_34140), as in step 3 of reaction sequence 7.
5. 3-Phospho-D-glyceroyl phosphate <=> 3-Phospho-D-glycerate. Reaction R01512 (pgk), as in step 2 of reaction sequence 7.

[Reaction sequence 11 (genes listed for only part of it)]
1. Sulfate <=> Adenylyl sulfate. ATP + Sulfate <=> Diphosphate + Adenylyl sulfate (R00529, EC 2.7.7.4). Catalysed by sulfate adenylyltransferase subunit 1: AFR_39690; sulfate adenylyltransferase subunit 2: AFR_39695; sulfate adenylyltransferase: AFR_05210.
2. Adenylyl sulfate <=> 3'-Phosphoadenylyl sulfate. Reaction R00509. No gene is listed for this step.
3. 3'-Phosphoadenylyl sulfate <=> Sulfite. Thioredoxin + 3'-Phosphoadenylyl sulfate <=> Thioredoxin disulfide + Sulfite + Adenosine 3',5'-bisphosphate (R02021, EC 1.8.4.8). Catalysed by phosphoadenosine phosphosulfate reductase: AFR_38070.
4. Sulfite <=> Hydrogen sulfide. Hydrogen sulfide + 6 Oxidized ferredoxin + 3 H2O <=> Sulfite + 6 Reduced ferredoxin + 6 H+ (R00859, EC 1.8.7.1). Catalysed by sulfite reductase (ferredoxin): AFR_38080.

[Reaction sequence 12 (genes listed for only part of it)]
1. Nitrate <=> Nitrite. Reaction R00791 or R00794 or R00796 or R00798. No gene is listed for this step.
2. Nitrite <=> Ammonia. Ammonia + 3 NAD+ + 2 H2O <=> Nitrite + 3 NADH + 3 H+ (R00787, EC 1.7.1.4). Catalysed by nitrite reductase [NAD(P)H] small subunit: AFR_18690; nitrite reductase [NAD(P)H] large subunit: AFR_18685. Alternatively: Ammonia + 3 NADP+ + 2 H2O <=> Nitrite + 3 NADPH + 3 H+ (R00789, EC 1.7.1.4). Catalysed by nitrite reductase [NAD(P)H] small subunit: AFR_18690; nitrite reductase [NAD(P)H] large subunit: AFR_18685.

[Further reactions]
Acetyl-CoA <=> Malonyl-CoA. ATP + Acetyl-CoA + HCO3- <=> ADP + Orthophosphate + Malonyl-CoA (R00742, EC 6.4.1.2). Catalysed by acetyl-CoA carboxylase, biotin carboxylase subunit: AFR_00170; acetyl-CoA carboxylase biotin carboxyl carrier protein: AFR_38110; acetyl-CoA/propionyl-CoA/long-chain acyl-CoA carboxylase, biotin carboxylase, biotin carboxyl carrier protein: AFR_39385.
3-Hydroxypropionyl-CoA <=> Propenoyl-CoA. 3-Hydroxypropionyl-CoA <=> Propenoyl-CoA + H2O (R03045, EC 4.2.1.17). Catalysed by enoyl-CoA hydratase: AFR_37065.
Propanoyl-CoA <=> (S)-Methylmalonyl-CoA. ATP + Propanoyl-CoA + HCO3- <=> ADP + Orthophosphate + (S)-Methylmalonyl-CoA (R01859, EC 6.4.1.3). Catalysed by acetyl-CoA/propionyl-CoA/long-chain acyl-CoA carboxylase, biotin carboxylase, biotin carboxyl carrier protein: AFR_39385; propionyl-CoA/long-chain acyl-CoA carboxylase carboxyl transferase subunit: AFR_39325.
(S)-Methylmalonyl-CoA <=> (R)-Methylmalonyl-CoA. (R)-Methylmalonyl-CoA <=> (S)-Methylmalonyl-CoA (R02765, EC 5.1.99.1). Catalysed by methylmalonyl-CoA/ethylmalonyl-CoA epimerase: AFR_37215.
(R)-Methylmalonyl-CoA <=> Succinyl-CoA (R00833, EC 5.4.99.2). Catalysed by methylmalonyl-CoA mutase, N-terminal domain: AFR_39460.
Crotonoyl-CoA <=> (S)-3-Hydroxybutanoyl-CoA. (S)-3-Hydroxybutanoyl-CoA <=> Crotonoyl-CoA + H2O (R03026, EC 4.2.1.17). Catalysed by enoyl-CoA hydratase: AFR_37065.
Acetoacetyl-CoA <=> Acetyl-CoA. 2 Acetyl-CoA <=> CoA + Acetoacetyl-CoA (R00238, EC 2.3.1.16, 2.3.1.9). Catalysed by acetyl-CoA C-acetyltransferase: AFR_05410, AFR_37210; acetyl-CoA acyltransferase: AFR_19520, AFR_35200, AFR_42355.
(2S)-Ethylmalonyl-CoA <=> (2R)-Ethylmalonyl-CoA (R09979, EC 5.1.99.1). Catalysed by methylmalonyl-CoA/ethylmalonyl-CoA epimerase: AFR_37215.
Oxaloacetate + Acetyl-CoA <=> Citrate. Citrate + CoA <=> Acetyl-CoA + H2O + Oxaloacetate (R00351, EC 2.3.3.1). Catalysed by citrate synthase: AFR_02200, AFR_03870, AFR_16665, AFR_16670, AFR_26960.
Isocitrate <=> Oxalosuccinate. Isocitrate + NADP+ <=> Oxalosuccinate + NADPH + H+ (R01899, EC 1.1.1.42). Catalysed by isocitrate dehydrogenase: AFR_05140.
Oxalosuccinate <=> 2-Oxoglutarate. Oxalosuccinate <=> 2-Oxoglutarate + CO2 (R00268, EC 1.1.1.42). Catalysed by isocitrate dehydrogenase: AFR_05140.
2-Oxoglutarate <=> L-Glutamate. L-Glutamate + NADP+ + H2O <=> 2-Oxoglutarate + Ammonia + NADPH + H+ (R00248, EC 1.4.1.13). Catalysed by glutamate synthase (NADPH) large chain: AFR_10335; glutamate synthase (NADPH) small chain: AFR_10340.
L-Glutamate <=> L-threo-3-Methylaspartate. L-threo-3-Methylaspartate <=> L-Glutamate (R00262, EC 5.4.99.1). Catalysed by methylaspartate mutase sigma subunit: AFR_18515; methylaspartate mutase epsilon subunit: AFR_18510.
5-Aminopentanoate <=> 5-Oxopentanoate. 5-Aminopentanoate + 2-Oxoglutarate <=> 5-Oxopentanoate + L-Glutamate (R02274, EC 2.6.1.48). Catalysed by 4-aminobutyrate aminotransferase / (S)-3-amino-2-methylpropionate transaminase / 5-aminovalerate transaminase: AFR_27785.
5-Oxopentanoate <=> Glutarate. 5-Oxopentanoate + NAD+ + H2O <=> Glutarate + NADH + H+ (R02401, EC 1.2.1.20). Catalysed by succinate-semialdehyde dehydrogenase / glutarate-semialdehyde dehydrogenase: AFR_15755, gabD1 (AFR_28360).
Glutaryl-CoA <=> Crotonoyl-CoA. Glutaryl-CoA + Electron-transferring flavoprotein <=> Crotonoyl-CoA + Reduced electron-transferring flavoprotein + CO2 (R02488, EC 1.3.8.6). Catalysed by glutaryl-CoA dehydrogenase: AFR_02230, AFR_27405.
Glycine <=> L-Serine. 5,10-Methylenetetrahydrofolate + Glycine + H2O <=> Tetrahydrofolate + L-Serine (R00945, EC 2.1.2.1). Catalysed by glycine hydroxymethyltransferase: AFR_03190, AFR_37380.
D-Glycerate <=> 2-Phospho-D-glycerate. D-Glycerate + ATP <=> 2-Phospho-D-glycerate + ADP (R08572, EC 2.7.1.165). Catalysed by glycerate 2-kinase: AFR_09360.
2-Phospho-D-glycerate <=> Phosphoenolpyruvate. 2-Phospho-D-glycerate <=> Phosphoenolpyruvate + H2O (R00658, EC 4.2.1.11). Catalysed by enolase 1/2/3: eno (AFR_05325), AFR_22735.
5,10-Methylenetetrahydromethanopterin <=> 5-Methyl-5,6,7,8-tetrahydromethanopterin. 5,10-Methylenetetrahydromethanopterin + Reduced coenzyme F420 <=> 5-Methyl-5,6,7,8-tetrahydromethanopterin + Coenzyme F420 (R04464, EC 1.5.98.2). Catalysed by 5,10-methylenetetrahydromethanopterin reductase: AFR_28030.
Acetate <=> Acetyl-CoA. ATP + Acetate + CoA <=> AMP + Diphosphate + Acetyl-CoA (R00235, EC 6.2.1.1). Catalysed by acetyl-CoA synthetase: AFR_01815, AFR_34690.
10-Formyltetrahydrofolate <=> 5,10-Methenyltetrahydrofolate. 5,10-Methenyltetrahydrofolate + H2O <=> 10-Formyltetrahydrofolate + H+ (R01655, EC 3.5.4.9). Catalysed by methylenetetrahydrofolate dehydrogenase (NADP+) / methenyltetrahydrofolate cyclohydrolase: AFR_25025.
5,10-Methenyltetrahydrofolate <=> 5,10-Methylenetetrahydrofolate. 5,10-Methylenetetrahydrofolate + NADP+ <=> 5,10-Methenyltetrahydrofolate + NADPH (R01220, EC 1.5.1.5). Catalysed by methylenetetrahydrofolate dehydrogenase (NADP+) / methenyltetrahydrofolate cyclohydrolase: AFR_25025.
5,10-Methylenetetrahydrofolate <=> 5-Methyltetrahydrofolate. 5-Methyltetrahydrofolate + NAD+ <=> 5,10-Methylenetetrahydrofolate + NADH + H+ (R07168, EC 1.5.1.54). Catalysed by methylenetetrahydrofolate reductase (NADH): AFR_09725.
Maleamate <=> Maleic acid. Maleic acid + Ammonia <=> Maleamate + H2O (R03540, EC 3.5.1.107). Catalysed by maleamate amidohydrolase: AFR_17595.
(2R)-O-Phospho-3-sulfolactate <=> (2R)-3-Sulfolactate. (2R)-O-Phospho-3-sulfolactate + H2O <=> (2R)-3-Sulfolactate + Orthophosphate (R05789, EC 3.1.3.71). Catalysed by 2-phosphosulfolactate phosphatase: AFR_04200, AFR_30835.
(2R)-3-Sulfolactate <=> 3-Sulfopyruvate. (2R)-3-Sulfolactate + NAD+ <=> 3-Sulfopyruvate + NADH + H+ (R07136, EC 1.1.1.37). Catalysed by malate dehydrogenase: AFR_05125.
L-Aspartate <=> 4-Phospho-L-aspartate. ATP + L-Aspartate <=> ADP + 4-Phospho-L-aspartate (R00480, EC 2.7.2.4). Catalysed by aspartate kinase: AFR_41745.
4-Phospho-L-aspartate <=> L-Aspartate 4-semialdehyde. L-Aspartate 4-semialdehyde + Orthophosphate + NADP+ <=> 4-Phospho-L-aspartate + NADPH + H+ (R02291, EC 1.2.1.11). Catalysed by aspartate-semialdehyde dehydrogenase: AFR_09010, AFR_41740.
2-Hydroxycyclohexane-1-carbonyl-CoA <=> 2-Oxocyclohexane-1-carbonyl-CoA. 2-Hydroxycyclohexane-1-carbonyl-CoA + NAD+ <=> 2-Oxocyclohexane-1-carbonyl-CoA + NADH + H+ (R05582, EC 1.1.1.-). Catalysed by 2-hydroxycyclohexanecarboxyl-CoA dehydrogenase: AFR_10875.
L-Xylulose 5-phosphate <=> L-Ribulose 5-phosphate. L-Ribulose 5-phosphate <=> L-Xylulose 5-phosphate (R03244, EC 5.1.3.22). Catalysed by L-ribulose-5-phosphate 3-epimerase: AFR_22660.
L-Ribulose 5-phosphate <=> D-Xylulose 5-phosphate (R05850, EC 5.1.3.4). Catalysed by L-ribulose-5-phosphate 4-epimerase: AFR_25545.
D-Galacturonate <=> D-Tagaturonate (R01983, EC 5.3.1.12). Catalysed by glucuronate isomerase: AFR_16860, AFR_25265.
3-Oxopropanoate <=> Acetyl-CoA. 3-Oxopropanoate + CoA + NAD+ <=> Acetyl-CoA + CO2 + NADH + H+ (R00705, EC 1.2.1.18, 1.2.1.27). Catalysed by malonate-semialdehyde dehydrogenase (acetylating) / methylmalonate-semialdehyde dehydrogenase: AFR_20705, AFR_27560.
3-Oxopropanoate <=> Acetyl-CoA. 3-Oxopropanoate + CoA + NADP+ <=> Acetyl-CoA + CO2 + NADPH + H+ (R00706, EC 1.2.1.18). Catalysed by malonate-semialdehyde dehydrogenase (acetylating) / methylmalonate-semialdehyde dehydrogenase: AFR_20705, AFR_27560.
D-Fructose 6-phosphate <=> D-Fructose 1,6-bisphosphate. ATP + D-Fructose 6-phosphate <=> ADP + D-Fructose 1,6-bisphosphate (R00756, EC 2.7.1.11). Catalysed by 6-phosphofructokinase 1: AFR_30340; ATP-dependent phosphofructokinase / diphosphate-dependent phosphofructokinase: AFR_09625.
2-Oxo-2,3-dihydrofuran-5-acetate <=> 3-Oxoadipate. 2-Oxo-2,3-dihydrofuran-5-acetate + H2O <=> 3-Oxoadipate (R02991, EC 3.1.1.24). Catalysed by 3-oxoadipate enol-lactonase: AFR_19265, AFR_40655.
Thiosulfate <=> Tetrathionate. 2 Thiosulfate + Decylubiquinone <=> Tetrathionate + Decylubiquinol (R07177, EC 1.8.5.2). Catalysed by thiosulfate dehydrogenase (quinone) large subunit: AFR_22205.
(Z)-But-2-ene-1,2,3-tricarboxylate <=> (2S,3R)-3-Hydroxybutane-1,2,3-tricarboxylate. (2S,3R)-3-Hydroxybutane-1,2,3-tricarboxylate <=> (Z)-But-2-ene-1,2,3-tricarboxylate + H2O (R04425, EC 4.2.1.99). Catalysed by aconitate hydratase A / 2-methylisocitrate dehydratase: AFR_10930.
Acetaldehyde <=> Acetate. Acetaldehyde + NAD+ + H2O <=> Acetate + NADH + H+ (R00710, EC 1.2.1.3). Catalysed by aldehyde dehydrogenase (NAD+): AFR_38975, AFR_39505.
Acetaldehyde <=> Acetate. Acetaldehyde + NADP+ + H2O <=> Acetate + NADPH + H+ (R00711, EC 1.2.1.-). Catalysed by aldehyde dehydrogenase: AFR_05700.
Glycolate <=> Glyoxylate. Glycolate + Oxygen <=> Glyoxylate + Hydrogen peroxide (R00475, EC 1.1.3.15). Catalysed by glycolate dehydrogenase FAD-linked subunit: AFR_00940, AFR_19605, AFR_22280; glycolate dehydrogenase FAD-binding subunit: AFR_01260, AFR_19600; glycolate dehydrogenase iron-sulfur subunit: AFR_19595.
Glycolate <=> Glyoxylate. Glycolate + Acceptor <=> Glyoxylate + Reduced acceptor (R00476, EC 1.1.99.14). Catalysed by glycolate dehydrogenase FAD-linked subunit: AFR_00940, AFR_19605, AFR_22280; glycolate dehydrogenase FAD-binding subunit: AFR_01260, AFR_19600; glycolate dehydrogenase iron-sulfur subunit: AFR_19595.
Succinate + 2-Hydroxy-2,4-pentadienoate <=> 2-Hydroxy-6-oxonona-2,4-diene-1,9-dioate. 2-Hydroxy-2,4-pentadienoate + Succinate <=> 2-Hydroxy-6-oxonona-2,4-diene-1,9-dioate + H2O (R02603, EC 3.7.1.14). Catalysed by 2-hydroxy-6-oxonona-2,4-dienedioate hydrolase: AFR_23710.
Fumarate + Acetoacetate <=> 4-Fumarylacetoacetate. Acetoacetate + Fumarate <=> 4-Fumarylacetoacetate + H2O (R01364, EC 3.7.1.2). Catalysed by fumarylacetoacetase: AFR_41210.
(S)-Malate <=> Glyoxylate. (S)-Malate + CoA <=> Acetyl-CoA + H2O + Glyoxylate (R00472, EC 2.3.3.9). Catalysed by malate synthase: AFR_25795, AFR_31520.
Pyruvate <=> Phosphoenolpyruvate. ATP + Pyruvate <=> ADP + Phosphoenolpyruvate (R00200, EC 2.7.1.40). Catalysed by pyruvate kinase: AFR_10365.
Phosphoenolpyruvate <=> Enolpyruvoyl-2-diphospho-5'-guanosine. Phosphoenolpyruvate + GTP <=> Enolpyruvoyl-2-diphospho-5'-guanosine + Diphosphate (R12646, EC 2.7.7.105). Catalysed by 2-phospho-L-lactate/phosphoenolpyruvate guanylyltransferase: AFR_36660.
Enolpyruvoyl-2-diphospho-5'-guanosine + 7,8-Didemethyl-8-hydroxy-5-deazariboflavin <=> Dehydro coenzyme F420-0. Enolpyruvoyl-2-diphospho-5'-guanosine + 7,8-Didemethyl-8-hydroxy-5-deazariboflavin <=> GMP + Dehydro coenzyme F420-0 (R12648, EC 2.7.8.28). Catalysed by LPPG:FO 2-phospho-L-lactate transferase: AFR_05650.
Pyruvate <=> Acetyl-CoA. Pyruvate + CoA + NAD+ <=> Acetyl-CoA + CO2 + NADH + H+ (R00209, EC 1.2.1.104). Catalysed by pyruvate dehydrogenase E1 component: aceE (AFR_08765); dihydrolipoyl dehydrogenase: AFR_09260, AFR_25210; pyruvate dehydrogenase E2 component (dihydrolipoyllysine-residue acetyltransferase): AFR_09255.
Pyruvate + Succinate semialdehyde <=> 2,4-Dihydroxyhept-2-enedioate. Succinate semialdehyde + Pyruvate <=> 2,4-Dihydroxyhept-2-enedioate (R01647, EC 4.1.2.52). Catalysed by 4-hydroxy-2-oxoheptanedioate aldolase: AFR_15720.
Succinate semialdehyde <=> Succinate. Succinate semialdehyde + NAD+ + H2O <=> Succinate + NADH + H+ (R00713, EC 1.2.1.16). Catalysed by succinate-semialdehyde dehydrogenase / glutarate-semialdehyde dehydrogenase: AFR_15755, gabD1.
Succinate semialdehyde <=> Succinate. Succinate semialdehyde + NADP+ + H2O <=> Succinate + NADPH + H+ (R00714, EC 1.2.1.16, 1.2.1.79). Catalysed by succinate-semialdehyde dehydrogenase / glutarate-semialdehyde dehydrogenase: AFR_15755, gabD1.
(S)-3-Hydroxybutanoyl-CoA <=> Acetoacetyl-CoA. (S)-3-Hydroxybutanoyl-CoA + NADP+ <=> Acetoacetyl-CoA + NADPH + H+ (R01976, EC 1.1.1.157). Catalysed by 3-hydroxybutyryl-CoA dehydrogenase: AFR_20805, AFR_37295.
Oxaloacetate <=> Phosphoenolpyruvate. GTP + Oxaloacetate <=> GDP + Phosphoenolpyruvate + CO2 (R00431, EC 4.1.1.32). Catalysed by phosphoenolpyruvate carboxykinase (GTP): AFR_39290.
Oxaloacetate <=> Phosphoenolpyruvate. ITP + Oxaloacetate <=> IDP + Phosphoenolpyruvate + CO2 (R00726, EC 4.1.1.32). Catalysed by phosphoenolpyruvate carboxykinase (GTP): AFR_39290.
L-Glutamate <=> L-Glutamine. 2 L-Glutamate + NADP+ <=> L-Glutamine + 2-Oxoglutarate + NADPH + H+ (R00114, EC 1.4.1.13). Catalysed by glutamate synthase (NADPH) large chain: AFR_10335; glutamate synthase (NADPH) small chain: AFR_10340.
L-Glutamate <=> 2-Oxoglutarate. L-Glutamate + NAD+ + H2O <=> 2-Oxoglutarate + Ammonia + NADH + H+ (R00243, EC 1.4.1.2). Catalysed by glutamate dehydrogenase: AFR_37135.
2-Oxoglutarate <=> Succinyl-CoA. 2-Oxoglutarate + CoA + NAD+ <=> Succinyl-CoA + CO2 + NADH + H+ (R08549, EC 1.2.1.105). Catalysed by dihydrolipoyl dehydrogenase: AFR_09260, AFR_25210; multifunctional 2-oxoglutarate metabolism enzyme: kgd (AFR_37970).
4-Aminobutanoate <=> Succinate semialdehyde. 4-Aminobutanoate + 2-Oxoglutarate <=> Succinate semialdehyde + L-Glutamate (R01648, EC 2.6.1.19). Catalysed by 4-aminobutyrate aminotransferase: AFR_27540; 4-aminobutyrate aminotransferase / (S)-3-amino-2-methylpropionate transaminase / 5-aminovalerate transaminase: AFR_27785.
L-Glutamate <=> L-Glutamyl-tRNA(Glu). tRNA(Glu) + L-Glutamate + ATP <=> L-Glutamyl-tRNA(Glu) + Diphosphate + AMP (R05578, EC 6.1.1.17). Catalysed by glutamyl-tRNA synthetase: gltX (AFR_08735).
L-Glutamyl-tRNA(Glu) <=> (S)-4-Amino-5-oxopentanoate. L-Glutamyl-tRNA(Glu) + NADPH + H+ <=> (S)-4-Amino-5-oxopentanoate + tRNA(Glu) + NADP+ (R04109, EC 1.2.1.70). Catalysed by glutamyl-tRNA reductase: hemA (AFR_40180).
(S)-4-Amino-5-oxopentanoate <=> 5-Aminolevulinate. 5-Aminolevulinate <=> (S)-4-Amino-5-oxopentanoate (R02272, EC 5.4.3.8). Catalysed by glutamate-1-semialdehyde 2,1-aminomutase: AFR_01320, AFR_17690.
5-Aminolevulinate <=> Porphobilinogen. 2 5-Aminolevulinate <=> Porphobilinogen + 2 H2O (R00036, EC 4.2.1.24). Catalysed by porphobilinogen synthase: AFR_40165.
Porphobilinogen <=> Hydroxymethylbilane. 4 Porphobilinogen + H2O <=> Hydroxymethylbilane + 4 Ammonia (R00084, EC 2.5.1.61). Catalysed by hydroxymethylbilane synthase: AFR_40175.
Hydroxymethylbilane <=> Uroporphyrinogen III. Hydroxymethylbilane <=> Uroporphyrinogen III + H2O (R03165, EC 4.2.1.75). Catalysed by uroporphyrinogen-III synthase: AFR_04780, AFR_18665; uroporphyrinogen III methyltransferase / synthase: AFR_40170.
Uroporphyrinogen III <=> Precorrin 2. 2 S-Adenosyl-L-methionine + Uroporphyrinogen III <=> 2 S-Adenosyl-L-homocysteine + Precorrin 2 (R03194, EC 2.1.1.107). Catalysed by uroporphyrin-III C-methyltransferase / precorrin-2 dehydrogenase / sirohydrochlorin ferrochelatase: AFR_07370; uroporphyrinogen III methyltransferase / synthase: AFR_40170.
Precorrin 2 <=> Sirohydrochlorin. Precorrin 2 + NAD+ <=> Sirohydrochlorin + NADH + H+ (R03947, EC 1.3.1.76). Catalysed by uroporphyrin-III C-methyltransferase / precorrin-2 dehydrogenase / sirohydrochlorin ferrochelatase: AFR_07370.
Isocitrate <=> Glyoxylate. Isocitrate <=> Succinate + Glyoxylate (R00479, EC 4.1.3.1). Catalysed by isocitrate/methylisocitrate lyase: AFR_25790.

Name of this pathway: Microbial metabolism in diverse environments - Actinoplanes friuliensis
KEGG pathway afs01120
Class: Pathway map
